One subsystem of nanno_CCMP537_no_underscores (svooss/iSO1949_N_oceanica-GEM), a genome-scale metabolic model of an organism or community that the file does not name: 4 reactions and 3 genes.

- alpha-D-Ribose 5-phosphate ⇌ D-Ribulose 5-phosphate in the H. ribose-5-phosphate isomerase (EC 5.3.1.6), encoded by evm.model.NODE_25774_length_6797_cov_47.305721.2.
- D-Ribulose 5-phosphate ⇌ D-Xylulose 5-phosphate in the H. D-Ribulose-5-Phosphate 3-Epimerase (EC 5.1.3.1), encoded by evm.model.NODE_765_length_7204_cov_42.715298.1.
- alpha-D-Ribose 5-phosphate + D-Xylulose 5-phosphate ⇌ D-glyceraldehyde 3-phosphate + Sedoheptulose 7-phosphate in the H. transketolase 1 (EC 2.2.1.1), encoded by evm.model.NODE_12853_length_11966_cov_29.621010.3.
- D-Erythrose 4-phosphate + D-Xylulose 5-phosphate ⇌ beta-D-Fructose 6-phosphate + D-glyceraldehyde 3-phosphate in the H. transketolase 2 (EC 2.2.1.1), encoded by evm.model.NODE_12853_length_11966_cov_29.621010.3.

Subsystem: Pentose phosphate pathway;Carbon fixation